output (mishakula-group/BioEMMA_article): Escherichia coli serotype O:1B/Salmonella enterica serotype O:42 O antigen biosynthesis
Organism: an organism or community that the file does not name
4 reactions and 2 genes.

reaction | equation | compartment | EC | gene rule | PMID
rxn00292_c0: UDP-N-acetyl-D-glucosamine 2-epimerase | H2O + UDP-N-acetylglucosamine → UDP + N-Acetyl-D-mannosamine | cytosol | 5.1.3.14 | - | -
rxn00297_c0: UDP-N-acetyl-D-glucosamine 2-epimerase | UDP-N-acetylglucosamine ⇌ UDP-N-acetyl-D-mannosamine | cytosol | 5.1.3.14 | BJKHBEAE_03061 | -
rxn01953_c0: N-acetyl-D-mannosamine N-acetylmannosaminohydrolase | H2O + UDP-N-acetyl-D-mannosamine → UDP + N-Acetyl-D-mannosamine | cytosol | 5.1.3.14 | BJKHBEAE_03061 | -
rxn08040_c0: UDP-N-acetyl-D-glucosamine:undecaprenyl-phosphate N-acetyl-D-glucosamine phosphotransferase | UDP-N-acetylglucosamine + Undecaprenylphosphate ⇌ UMP + Undecaprenyl diphospho N-acetyl-glucosamine | cytosol | 2.7.8.33 | BJKHBEAE_03059 | -